SR_LR (itsamit/BovineGut): Starch and sucrose metabolism
Organism: an organism or community that the file does not name
19 reactions and 17 genes.
The model file names no subsystems; reactions are grouped by the subsystem or pathway that their identifiers have in BiGG, VMH, KEGG or MetaCyc, so a group may be only a fragment of its pathway.

- Maltose + H2O → 2 D-Glucose in the c0sr. maltose glucohydrolase (EC 3.2.1.20), encoded by fig|6666666.1104745.peg.2001.
- Maltotetraose + Maltose ⇌ Maltopentaose + D-Glucose in the c0sr. Amylomaltase (maltotetraose) (EC 2.4.1.25, 2.4.1.8, 3.2.1.20), encoded by fig|6666666.1104745.peg.2622.
- Maltose + Maltopentaose ⇌ Maltohexaose + D-Glucose in the c0sr. Amylomaltase (maltopentaose) (EC 2.4.1.25, 2.4.1.8, 3.2.1.20), encoded by fig|6666666.1104745.peg.2622.
- Amylotriose + Maltose ⇌ D-Glucose + Maltotetraose in the c0sr. Amylomaltase (maltotriose) (EC 2.4.1.25, 2.4.1.8, 3.2.1.20), encoded by fig|6666666.1104745.peg.2622.
- Maltose ⇌ TRHL in the c0sr. Maltose alpha-D-glucosylmutase (EC 5.4.99.16), encoded by fig|6666666.1104745.peg.567.
- Glucose-1-phosphate + ATP ⇌ ADPglucose + PPi in the c0sr. ATP alpha D glucose 1 phosphate adenylyltransferase (EC 2.7.7.27), encoded by (fig|6666666.1104745.peg.2617) and (fig|6666666.1104745.peg.2618).
- UDPglucuronate ⇌ UDPgalacturonate in the c0sr. UDPglucuronate 4-epimerase (EC 5.1.3.6), encoded by fig|6666666.1104745.peg.564.
- H+ + Glucose-1-phosphate + 1,3-Bisphospho-D-glycerate ⇌ alpha-D-glucose-1,6-biphosphate + 3-Phosphoglycerate in the c0sr. 3 phospho D glyceroyl phosphate alpha D glucose 1 phosphate 6 phosphotransferase (EC 2.7.1.106), encoded by fig|6666666.1104745.peg.1964 or fig|6666666.1104745.peg.2114.
- H2O + 6-Phosphosucrose ⇌ D-glucose-6-phosphate + D-Fructose in the c0sr. Sucrose 6-phosphate fructohydrolase (EC 3.2.1.26), encoded by fig|6666666.1104745.peg.216.
- GTP + Glucose-1-phosphate ⇌ GDP-glucose + PPi in the c0sr. GTP:alpha-D-glucose-1-phosphate guanylyltransferase (EC 2.7.7.34), encoded by fig|6666666.1104745.peg.2171.
- Glucose-1-phosphate + ATP ⇌ ADPglucose + PPi in the c0lr. ATP alpha D glucose 1 phosphate adenylyltransferase (EC 2.7.7.27), encoded by (fig|6666666.1104740.peg.981) and (fig|6666666.1104740.peg.982).
- TRHL + Phosphate ⇌ beta-D-Glucose 1-phosphate + D-Glucose in the c0lr. alpha,alpha-Trehalose:orthophosphate beta-D-glucosyltransferase (EC 2.4.1.64), encoded by unknown gene and (fig|6666666.1104740.peg.332).
- Phosphate + Maltose ⇌ D-Glucose + beta-D-Glucose 1-phosphate in the c0lr. Maltose phosphate 1 beta D glucosyltransferase (EC 2.4.1.8), encoded by unknown gene and (fig|6666666.1104740.peg.332).
- Amylotriose + H2O ⇌ D-Glucose + Maltose in the c0lr. Maltodextrin glucosidase (maltotriose) (EC 2.4.1.8, 3.2.1.20), encoded by fig|6666666.1104740.peg.168.
- Maltose + H2O → 2 D-Glucose in the c0lr. maltose glucohydrolase (EC 3.2.1.20), encoded by fig|6666666.1104740.peg.168.
- beta-D-Glucose 1-phosphate ⇌ beta-D-Glucose 6-phosphate in the c0lr. beta-D-Glucose 1-phosphate 1,6-phosphomutase (EC 5.4.2.6), encoded by fig|6666666.1104740.peg.331 or fig|6666666.1104740.peg.331.
- CELB + H2O → 2 beta-D-Glucose in the c0lr. cellobiose glucohydrolase (EC 3.2.1.21), encoded by fig|6666666.1104740.peg.377.
- H+ + Glucose-1-phosphate + 1,3-Bisphospho-D-glycerate ⇌ alpha-D-glucose-1,6-biphosphate + 3-Phosphoglycerate in the c0lr. 3 phospho D glyceroyl phosphate alpha D glucose 1 phosphate 6 phosphotransferase (EC 2.7.1.106), encoded by fig|6666666.1104740.peg.810.
- H2O + CELB → 2 D-Glucose in the c0lr. cellobiose glucohydrolase (EC 3.2.1.21, 3.2.1.74), encoded by fig|6666666.1104740.peg.377.

Genes: fig|6666666.1104745.peg.2001, fig|6666666.1104745.peg.2622, fig|6666666.1104745.peg.567, fig|6666666.1104745.peg.2617, fig|6666666.1104745.peg.2618, fig|6666666.1104745.peg.564, fig|6666666.1104745.peg.1964, fig|6666666.1104745.peg.2114, fig|6666666.1104745.peg.216, fig|6666666.1104745.peg.2171, fig|6666666.1104740.peg.168, fig|6666666.1104740.peg.981, fig|6666666.1104740.peg.982, fig|6666666.1104740.peg.332, fig|6666666.1104740.peg.377, fig|6666666.1104740.peg.810, fig|6666666.1104740.peg.331